Tryptophan metabolism in Campylobacter coli 80352
Subsystem of AGORA2 Campylobacter coli 80352, a genome-scale metabolic model of Campylobacter coli 80352, version 2.01. It holds 13 reactions and 17 genes.

reaction | equation | compartment | EC | gene rule | PMID
AMCOXO: 2-Aminomuconate Reductase | 2-aminomuconate(2-) + H2O + H+ + NADPH → 2-oxoadipate(2-) + NADP+ + Ammonium | cytosol | 1.5.1.- | FOC43_RS00105 | -
ANS: anthranilate synthase | chorismate + L-glutamine → anthranilate + L-glutamate + H+ + Pyruvate | cytosol | 4.1.3.27 | (CCO14_RS01795 and CCO14_RS01790) or (prpB or CCO14_RS00190) | -
ANPRT: anthranilate phosphoribosyltransferase | anthranilate + 5-Phospho-alpha-D-ribose 1-diphosphate → Diphosphate + N-(5-Phospho-D-ribosyl)anthranilate | cytosol | 2.4.2.18 | CCO14_RS01790 | -
PRAI: phosphoribosylanthranilate isomerase | N-(5-Phospho-D-ribosyl)anthranilate ⇌ 1-(2-Carboxyphenylamino)-1-deoxy-D-ribulose 5-phosphate | cytosol | 5.3.1.24 | CCO14_RS01785 | -
IGPS: indole-3-glycerol-phosphate synthase | 1-(2-Carboxyphenylamino)-1-deoxy-D-ribulose 5-phosphate + H+ → C-(3-Indolyl)-glycerol 3-phosphate + CO2 + H2O | cytosol | 4.1.1.48 | CCO14_RS03665 | -
TRPS1: tryptophan synthase (indoleglycerol phosphate) | C-(3-Indolyl)-glycerol 3-phosphate + L-serine → Glyceraldehyde 3-phosphate + H2O + L-tryptophan | cytosol | 4.2.1.20 | (CCO14_RS01780 and CCO14_RS01775) or CCO14_RS05460 | -
TRPS3r: (1S,2R)-1-C-(indol-3-yl)glycerol 3-phosphate | C-(3-Indolyl)-glycerol 3-phosphate ⇌ Glyceraldehyde 3-phosphate + Indole | cytosol | 4.2.1.20 | (CCO14_RS01780 and CCO14_RS01775) or CCO14_RS05460 | -
TRPS2: tryptophan synthase (indole) | Indole + L-serine → H2O + L-tryptophan | cytosol | 4.2.1.122, 4.2.1.20 | (CCO14_RS01775 and CCO14_RS01780) or CCO14_RS05460 | -
ANS2: anthranilate synthase 2 | chorismate + Ammonium → anthranilate + H2O + H+ + Pyruvate | cytosol | 4.1.3.27 | (CCO14_RS01790 and CCO14_RS01795) or (CCO14_RS00190 or prpB) | -
FEDHPNTOR: 5-(2-Formylethyl)-4,6-dihydroxypicolinate: NADP+ Oxidoreductase | 5-(beta-Formylethyl)-4,6-dihydroxypicolinate + H2O + NADP+ ⇌ 5-(beta-Carboxyethyl)-4,6-dihydroxypicolinate + 2 H+ + NADPH | cytosol | - | CCO14_RS05930 or WP_002783302.1 | -
FEDHPOR: 5-(2-Formylethyl)-4,6-dihydroxypicolinate: NAD+ Oxidoreductase | 5-(beta-Formylethyl)-4,6-dihydroxypicolinate + H2O + NAD+ ⇌ 5-(beta-Carboxyethyl)-4,6-dihydroxypicolinate + 2 H+ + NADH | cytosol | - | CCO14_RS05930 or WP_002783302.1 | -
HMR_4227: Catalase | 2 3-hydroxyanthranilate + 4 O2 → Cinnavalininate + 2 Hydrogen peroxide + 4 H+ + 2 superoxide | cytosol | 1.11.1.6 | CCO14_RS02855 or FOC43_RS08420 or CCO14_RS06125 or WP_002795228.1 | -
PCLAD: Picolinic Acid Decarboxylase | cis,cis-2-amino-3-(3-oxoprop-1-enyl)but-2-enedioate + H+ → 2-aminomuconate 6-semialdehyde(1-) + CO2 | cytosol | 4.1.1.45 | WP_002801416.1 | -

Genes: FOC43_RS00105, CCO14_RS01790, CCO14_RS01795, prpB, CCO14_RS00190, CCO14_RS05930, WP_002783302.1, CCO14_RS02855, FOC43_RS08420, CCO14_RS06125, WP_002795228.1, CCO14_RS03665, WP_002801416.1, CCO14_RS01785, CCO14_RS01780, CCO14_RS01775, CCO14_RS05460